Glycolysis / Gluconeogenesis in Arabidopsis thaliana
Subsystem of Model Exported from COBRA Toolbox (emilpaulitz/PCM), a genome-scale metabolic model of Arabidopsis thaliana. It holds 13 reactions and 35 genes.

- 2-Phosphoglycerate <=> H2O, water + Phosphoenolpyruvate in the chloroplast. 2-phospho-D-glycerate hydro-lyase (phosphoenolpyruvate-forming) (EC 4.2.1.11), encoded by LOC4346906 or LOC4348176 or lcl_NC_029264.1_prot_XP_015612055.1_753.
- H2O, water + NAD+ + Acetaldehyde => NADH + Acetate + 2 H+, proton in the chloroplast. acetaldehyde:NAD+ oxidoreductase (EC 1.2.1.3, 1.2.1.5), encoded by ALDH3I1 [At4g34240]. Imported from aragem model, gpr from Uniprot
- Adenosine 5-triphosphate + CoA + Acetate => Diphosphate, Pyrophosphate + Adenosine 5-monophosphate + [FA0705] CoA 2:0 [Acetyl coenzyme A] in the chloroplast. Acetate:CoA ligase (AMP-forming) (EC 6.2.1.1), encoded by LOC4335745 or lcl_NC_029257.1_prot_XP_015626476.1_2270 or lcl_NC_029259.1_prot_XP_015636684.1_1222.
- 2 Pyruvate + H+, proton => CO2, carbon dioxide + 2-Acetolactate in the chloroplast. pyruvate:pyruvate acetaldehydetransferase (decarboxylating); (EC 2.2.1.6), encoded by LOC4329450.
- Adenosine 5-triphosphate + H+, proton + D-Fructose 6-phosphate => Adenosine 5-diphosphate + Fructose 1,6-bisphosphate in the chloroplast. ATP:D-fructose-6-phosphate 1-phosphotransferase (EC 2.7.1.11), encoded by LOC4348582.
- Adenosine 5-diphosphate + Phosphoenolpyruvate + H+, proton => Adenosine 5-triphosphate + Pyruvate in the chloroplast. Pyr kinase (EC 2.7.1.40), encoded by (PKp3 [At1g32440] and lcl_NC_029262.1_prot_XP_015647744.1_613) or (lcl_NC_029262.1_prot_XP_015647744.1_613 and PKP-BETA1 [At5g52920]).
- H2O, water + Adenosine 5-triphosphate + Pyruvate => Orthophosphate + Adenosine 5-monophosphate + Phosphoenolpyruvate + 2 H+, proton in the chloroplast. ATP:pyruvate,water phosphotransferase (EC 2.7.9.2), encoded by GRMZM2G412611_T01.CDS. Evidence and GPR from Uniprot or BRENDA
- 2 H+, proton + Glucose 1-phosphate <=> alpha-D-Glucose 6-phosphate in the chloroplast. alpha-D-Glucose 1-phosphate 1,6-phosphomutase (EC 5.4.2.2), encoded by LOC4348230 or lcl_NC_029265.1_prot_XP_015614961.1_441.
- H2O, water + NADP+ + Acetaldehyde => NADPH + Acetate + 2 H+, proton in the chloroplast. acetaldehyde:NADP+ oxidoreductase (EC 1.2.1.4, 1.2.1.5), no gene assigned. Imported from aragem model, gpr from Uniprot
- H2O, water + NADP+ + Glyceraldehyde 3-phosphate => NADPH + 2 H+, proton + 3-Phosphoglycerate in the chloroplast. D-glyceraldehyde 3-phosphate:NADP+ oxidoreductase (EC 1.2.1.9, 1.2.1.90), no gene assigned. Imported from aragem model, gpr from Uniprot
- Glyceraldehyde 3-phosphate <=> Dihydroxyacetone phosphate in the chloroplast. D-glyceraldehyde-3-phosphate aldose-ketose-isomerase (EC 5.3.1.1), encoded by LOC4347691.
- alpha-D-Glucose <=> beta-D-Glucose in the chloroplast. D-glucose 1-epimerase (EC 5.1.3.3), encoded by GRMZM2G047592_T01.CDS or GRMZM2G047592_T02.CDS or GRMZM2G047592_T03.CDS or GRMZM2G041356_T02.CDS or GRMZM5G898915_T05.CDS or GRMZM2G100452_T01.CDS or GRMZM2G125233_T02.CDS or GRMZM2G092621_T01.CDS or GRMZM2G041356_T01.CDS or GRMZM2G125233_T01.CDS or GRMZM5G898915_T01.CDS or GRMZM2G315401_T02.CDS or GRMZM5G898915_T02.CDS or GRMZM2G315401_T01.CDS or GRMZM2G056629_T01.CDS or GRMZM5G898915_T04.CDS or GRMZM2G056629_T02.CDS or GRMZM2G056629_T03.CDS or GRMZM5G898915_T03.CDS. Evidence and GPR from Uniprot or BRENDA
- ThPP, Thiamine pyrophosphate + Acetaldehyde => 2-(alpha-Hydroxyethyl)thiamine diphosphate in the chloroplast. rxn00544 (EC 4.1.1.1), encoded by unknown gene. Evidence and GPR from Uniprot or BRENDA

Genes: LOC4329450, LOC4335745, lcl_NC_029257.1_prot_XP_015626476.1_2270, lcl_NC_029259.1_prot_XP_015636684.1_1222, LOC4346906, LOC4348176, lcl_NC_029264.1_prot_XP_015612055.1_753, LOC4348582, LOC4348230, lcl_NC_029265.1_prot_XP_015614961.1_441, LOC4347691, PKp3, lcl_NC_029262.1_prot_XP_015647744.1_613, PKP-BETA1, ALDH3I1, GRMZM2G047592_T01.CDS, GRMZM2G047592_T02.CDS, GRMZM2G047592_T03.CDS, GRMZM2G041356_T02.CDS, GRMZM5G898915_T05.CDS, GRMZM2G100452_T01.CDS, GRMZM2G125233_T02.CDS, GRMZM2G092621_T01.CDS, GRMZM2G041356_T01.CDS, GRMZM2G125233_T01.CDS, GRMZM5G898915_T01.CDS, GRMZM2G315401_T02.CDS, GRMZM5G898915_T02.CDS, GRMZM2G315401_T01.CDS, GRMZM2G056629_T01.CDS, GRMZM5G898915_T04.CDS, GRMZM2G056629_T02.CDS, GRMZM2G056629_T03.CDS, GRMZM5G898915_T03.CDS, GRMZM2G412611_T01.CDS